Arginine and proline metabolism in Escherichia coli 900105 10e
Subsystem of AGORA2 Escherichia coli 900105 10e, a genome-scale metabolic model of Escherichia coli 900105 10e, version 2.01. It holds 43 reactions and 71 genes.

1. 1-Pyrroline-4-hydroxy-2-carboxylate aminohydrolase (decyclizing) (1P4H2CBXLAH), EC 3.5.4.22
   1-Pyrroline-4-hydroxy-2-carboxylate + H2O + H+ ⇌ 2,5-Dioxopentanoate + Ammonium  (cytosol)
   Genes: EC900105_RS03330

2. 5-deoxyadenosine nuclosidase (5DOAN)
   5-Deoxyadenosine + H2O → 5-deoxyribose + Adenine  (cytosol)

3. acetylornithine transaminase (ACOTA), EC 2.6.1.11
   N(2)-acetyl-L-ornithine + 2-Oxoglutarate ⇌ 2-acetamido-5-oxopentanoate + L-glutamate  (cytosol)
   Genes: 869695.4.1604_7.peg

4. glutamate 5-kinase (GLU5K), EC 2.7.2.11
   ATP + L-glutamate → ADP + L-Glutamate 5-phosphate  (cytosol)
   Genes: 869695.4.4917.peg

5. Glutamate-5-semialdehyde dehydrogenase, reversible (G5SDr), EC 1.2.1.41
   L-Glutamate 5-phosphate + H+ + NADPH ⇌ L-Glutamate 5-semialdehyde + NADP+ + phosphate  (cytosol)
   Genes: 869695.4.4918.peg

6. ornithine transacetylase (ORNTAC), EC 2.3.1.35
   N(2)-acetyl-L-ornithine + L-glutamate ⇌ N-acetyl-L-glutamate(2-) + Ornithine  (cytosol)
   Genes: 869695.4.1605.peg

7. acetylglutamate kinase (ACGK), EC 2.7.2.8
   N-acetyl-L-glutamate(2-) + ATP → N-acetyl-L-gamma-glutamyl phosphate(3-) + ADP  (cytosol)
   Genes: (EC900105_RS18765 or WP_001309895.1) or (WP_001309895.1 or EC900105_RS18765)

8. L-Arginine:glycine amidinotransferase (ARGAMDTR)
   4-Aminobutanoate + L-arginine ⇌ 4-Guanidinobutanoate + Ornithine  (cytosol)
   Genes: EC900105_RS21160 or WP_000130189.1 or EC900105_RS18705 or EC900105_RS22815

9. 4-Guanidinobutanoate amidinohydrolase (4GBTAH)
   4-Guanidinobutanoate + H2O ⇌ 4-Aminobutanoate + Urea  (cytosol)
   Genes: EC900105_RS03680 or WP_001299008.1

10. urease (UREA), EC 3.5.1.5
   H2O + 2 H+ + Urea → CO2 + 2 Ammonium  (cytosol)
   Genes: (EC900105_RS11610 and EC900105_RS11600 and EC900105_RS11605) or ((WP_001021388.1 or EC900105_RS11585) and (WP_001142971.1 or EC900105_RS11590) and EC900105_RS11615 and (WP_000966485.1 or EC900105_RS11595))

11. Adenosylmethionine Decarboxylase (ADMDC), EC 4.1.1.50
   S-Adenosyl-L-methionine + H+ → S-Adenosylmethioninamine + CO2  (cytosol)
   Genes: EC900105_RS20630

12. allophanate hydrolase (ALPHNH), EC 3.5.1.54
   Allophanate + H2O + 3 H+ → 2 CO2 + 2 Ammonium  (cytosol)
   Genes: EC900105_RS25155 and EC900105_RS25160

13. amidase (AMID), EC 3.5.1.4
   4-Guanidinobutanamide + H2O → 4-Guanidinobutanoate + Ammonium  (cytosol)
   Genes: EC900105_RS20075

14. amidase (AMID2), EC 3.5.1.4
   H2O + 2-Phenylacetamide → Ammonium + phenylacetate  (cytosol)
   Genes: EC900105_RS20075

15. amidase (AMID4), EC 3.5.1.4
   Acetamide + H2O → Acetate + Ammonium  (cytosol)
   Genes: EC900105_RS20075

16. amidase (AMID5), EC 3.5.1.4
   Acrylamide + H2O → acrylate + Ammonium  (cytosol)
   Genes: EC900105_RS20075

17. arginine decarboxylase (ARGDC), EC 4.1.1.19
   L-arginine + H+ → agmatinium(2+) + CO2  (cytosol)
   Genes: EC900105_RS19580 or EC900105_RS13585 or (WP_001295380.1 or WP_000978647.1)

18. agmatinase (AGMT), EC 3.5.3.11
   agmatinium(2+) + H2O → Putrescine + Urea  (cytosol)
   Genes: EC900105_RS13575 or WP_000105566.1

19. Spermidine:putrescine 4-aminobutyltransferase (PSCNABT)
   Putrescine + Spermidine ⇌ trimethylenediaminium + Homospermidine  (cytosol)
   Genes: EC900105_RS16575 or WP_001341952.1

20. Putrescine:putrescine 4-aminobutyltransferase (ammonia-forming) (PTRCABT)
   2 Putrescine ⇌ Homospermidine + Ammonium  (cytosol)
   Genes: EC900105_RS16575 or WP_001341952.1

21. Putrescine Transaminase (PTRCTA), EC 2.6.1.29
   2-Oxoglutarate + Putrescine → 4-Aminobutanal + L-glutamate  (cytosol)
   Genes: WP_001297164.1 or EC900105_RS14255

22. Arginine racemase (ARGR)
   L-arginine ⇌ D-arginine  (cytosol)
   Genes: EC900105_RS17080 or EC900105_RS00680

23. Arginine succinyltransferase (AST), EC 2.3.1.109
   L-arginine + Succinyl-CoA → CoA + H+ + N2-Succinyl-L-arginine  (cytosol)
   Genes: WP_000989414.1 or EC900105_RS06410

24. Succinylarginine dihydrolase (SADH), EC 2.6.1.69
   2 H2O + 2 H+ + N2-Succinyl-L-arginine → CO2 + 2 Ammonium + N2-Succinyl-L-ornithine  (cytosol)
   Genes: WP_000994998.1 or EC900105_RS06400

25. Succinylornithine transaminase (SOTA), EC 2.6.1.81
   2-Oxoglutarate + N2-Succinyl-L-ornithine → L-glutamate + N2-Succinyl-L-glutamate 5-semialdehyde  (cytosol)
   Genes: EC900105_RS06415

26. Succinylglutamic semialdehyde dehydrogenase (SGSAD), EC 1.2.1.71
   H2O + NAD+ + N2-Succinyl-L-glutamate 5-semialdehyde → 2 H+ + NADH + N2-Succinyl-L-glutamate  (cytosol)
   Genes: EC900105_RS06405

27. Succinylglutamate desuccinylase (SGDS), EC 3.5.1.96
   H2O + N2-Succinyl-L-glutamate → L-glutamate + Succinate  (cytosol)
   Genes: (WP_000368506.1 or EC900105_RS06395) or (WP_000368506.1 or EC900105_RS06395)

28. Carbamate kinase (CBMK)
   ATP + CO2 + Ammonium → ADP + Carbamoyl phosphate + 2 H+  (cytosol)
   Genes: EC900105_RS02825 or WP_000661649.1 or WP_000855357.1 or EC900105_RS03765

29. N-acetylornithine carbamoyltransferase (ACOCT), EC 2.1.3.9
   N(2)-acetyl-L-ornithine + Carbamoyl phosphate → N-Acetyl-L-citrulline + phosphate  (cytosol)
   Genes: EC900105_RS01530 or EC900105_RS13530 or WP_000098614.1 or WP_000087263.1

30. Creatinine iminohydrolase (CRTNIH)
   creatinine + H2O + H+ ⇌ N-Methylhydantoin + Ammonium  (cytosol)
   Genes: WP_001176295.1 or EC900105_RS10570

31. 2-dehydro-3-deoxy-phosphogluconate aldolase (DDPGA), EC 4.1.2.14
   4-hydroxy-2-oxoglutarate(2-) ⇌ glyoxylate + Pyruvate  (cytosol)
   Genes: ((EC900105_RS13540 or EC900105_RS08265) and EC900105_RS08265) or (EC900105_RS08265 or EC900105_RS13540)

32. gamma-glutamyl-gamma aminobutyric acid dehydrogenase (GGGABADr), EC 1.2.1.-
   gamma-glutamyl-gamma-butyraldehyde + H2O + NADP+ ⇌ gamma-glutamyl-gamma aminobutyric acid + 2 H+ + NADPH  (cytosol)
   Genes: EC900105_RS10450 or (WP_000799956.1 or EC900105_RS15965 or WP_001289165.1)

33. Gamma-glutamyl-gamma aminobutyric acid dehydrogenase, NAD (GGGABARr), EC 1.2.1.-
   gamma-glutamyl-gamma-butyraldehyde + H2O + NAD+ ⇌ gamma-glutamyl-gamma aminobutyric acid + 2 H+ + NADH  (cytosol)
   Genes: EC900105_RS10450 or (WP_000799956.1 or EC900105_RS15965 or WP_001289165.1)

34. S-Adenosyl-L-methionine:[myelin-basic-protein]-arginine N-omega methyltransferase (MBPAOMT)
   S-Adenosyl-L-methionine + [Myeline basic protein] L-arginine ⇌ S-Adenosyl-L-homocysteine + H+ + [Myeline basic protein] N(omega)-methyl-L-arginine  (cytosol)
   Genes: WP_000096053.1

35. methylthioadenosine nucleosidase (MTAN), EC 3.2.2.16
   5-Methylthioadenosine + H2O → 5-Methylthio-D-ribose + Adenine  (cytosol)
   Genes: EC900105_RS20440 and EC900105_RS20440

36. L-ProlineNADP+ 5-oxidoreductase (P5CRyr), EC 1.5.1.2
   NADP+ + L-proline ⇌ 1-Pyrroline-5-carboxylate + 2 H+ + NADPH  (cytosol)
   Genes: WP_001295331.1 or EC900105_RS03455

37. L-ProlineNAD+ 5-Oxidoreductase (PRO1x), EC 1.5.1.2, 1.5.99.8
   NAD+ + L-proline → 1-Pyrroline-5-carboxylate + 2 H+ + NADH  (cytosol)
   Genes: WP_001295331.1 or EC900105_RS03455

38. Proline Dehydrogenase (PROD2), EC 1.5.-.-, 1.5.99.8
   FAD + L-proline → 1-Pyrroline-5-carboxylate + FADH2 + H+  (cytosol)
   Genes: EC900105_RS11735

39. Proline dehydrogenase (trans-4-Hydroxy-L-proline) (PROD3), EC 1.5.99.8
   trans-4-hydroxy-L-proline + FAD ⇌ L-1-Pyrroline-3-hydroxy-5-carboxylate + FADH2 + H+  (cytosol)
   Genes: EC900105_RS11735

40. Glutathionylspermidine amidase (GSPMDA), EC 3.5.1.78
   Glutathionylspermidine + H2O → Reduced glutathione + Spermidine  (cytosol)
   Genes: EC900105_RS13875

41. Glutathionylspermidine synthetase (GSPMDS), EC 6.3.1.8
   ATP + Reduced glutathione + Spermidine → ADP + Glutathionylspermidine + H+ + phosphate  (cytosol)
   Genes: EC900105_RS13875

42. Spermidine acetyltransferase (SPMDAT1), EC 2.3.1.57
   Acetyl-CoA + Spermidine → N(1)-acetylspermidinium(2+) + CoA + H+  (cytosol)
   Genes: WP_001138576.1 or EC900105_RS05405

43. Spermidine acetyltransferase (N8) (SPMDAT2), EC 2.3.1.57, 2.6.1.29
   Acetyl-CoA + Spermidine → CoA + H+ + N(8)-acetylspermidinium(2+)  (cytosol)
   Genes: EC900105_RS05405 or WP_001138576.1

Genes: EC900105_RS03330, EC900105_RS03680, WP_001299008.1, EC900105_RS18765, WP_001309895.1, EC900105_RS01530, EC900105_RS13530, WP_000098614.1, WP_000087263.1, 869695.4.1604_7.peg, EC900105_RS20630, EC900105_RS13575, WP_000105566.1, EC900105_RS25155, EC900105_RS25160, EC900105_RS20075, EC900105_RS21160, WP_000130189.1, EC900105_RS18705, EC900105_RS22815, EC900105_RS19580, EC900105_RS13585, WP_001295380.1, WP_000978647.1, EC900105_RS17080, EC900105_RS00680, WP_000989414.1, EC900105_RS06410, EC900105_RS02825, WP_000661649.1, WP_000855357.1, EC900105_RS03765, WP_001176295.1, EC900105_RS10570, EC900105_RS13540, EC900105_RS08265, 869695.4.4918.peg, EC900105_RS10450, WP_000799956.1, EC900105_RS15965, WP_001289165.1, 869695.4.4917.peg, EC900105_RS13875, WP_000096053.1, EC900105_RS20440, 869695.4.1605.peg, WP_001295331.1, EC900105_RS03455, EC900105_RS11735, EC900105_RS16575, WP_001341952.1, WP_001297164.1, EC900105_RS14255, WP_000994998.1, EC900105_RS06400, WP_000368506.1, EC900105_RS06395, EC900105_RS06405, EC900105_RS06415, WP_001138576.1, EC900105_RS05405, EC900105_RS11610, EC900105_RS11600, EC900105_RS11605, WP_001021388.1, EC900105_RS11585, WP_001142971.1, EC900105_RS11590, EC900105_RS11615, WP_000966485.1, EC900105_RS11595